Pyruvate Metabolism in Escherichia coli str. K-12 substr. MG1655
Subsystem of iJR904 (JBEI/jqmm), a genome-scale metabolic model of Escherichia coli str. K-12 substr. MG1655. It holds 7 reactions and 21 genes.

- Acetate + ATP <-> Acetyl phosphate + ADP in the cytosol. Acetate kinase (EC 2.7.2.1), encoded by ackA [b2296] or purT [b1849] or tdcD [b3115].
- Acetate + ATP + CoA -> Acetyl CoA + AMP + Diphosphate in the cytosol. Acetyl-CoA synthetase (EC 6.2.1.1), encoded by acs [b4069].
- Acetyl CoA + 2 H + 2 Nicotinamide adenine dinucleotide reduced -> CoA + Ethanol + 2 NAD+ in the cytosol. Acetaldehyde dehydrogenase, encoded by adhE [b1241].
- Acetyl CoA + Phosphate -> Acetyl phosphate + CoA in the cytosol. Phosphotransacetylase (EC 2.3.1.8), encoded by pta [b2297] or eutD [b2458].
- D Lactate + NAD+ <-> H + Nicotinamide adenine dinucleotide reduced + Pyruvate in the cytosol. D-lactate dehydrogenase (EC 1.1.1.28), encoded by dld [b2133] or ldhA [b1380].
- CoA + Pyruvate -> Acetyl CoA + Formate in the cytosol. Pyruvate formate lyase (EC 2.3.1.54), encoded by (pflD [b3951] and pflC [b3952]) or tdcE [b3114] or (pflA [b0902] and pflB [b0903]).
- Formate + H -> CO2 + H2 in the cytosol. Formate-hydrogen lyase, encoded by fdhF [b4079] and hycG [b2719] and hycF [b2720] and hycE [b2721] and hycD [b2722] and hycC [b2723] and hycB [b2724].

Genes: ackA, purT, tdcD, acs, adhE, fdhF, hycG, hycF, hycE, hycD, hycC, hycB, dld, ldhA, pflD, pflC, tdcE, pflA, pflB, pta, eutD